One subsystem of 946 (emmaatlls/git_repository_emma), a genome-scale metabolic model of an organism or community that the file does not name: 16 reactions and 16 genes.
The model file names no subsystems; reactions are grouped by the subsystem or pathway that their identifiers have in BiGG, VMH, KEGG or MetaCyc, so a group may be only a fragment of its pathway.

1. 4 hydroxybenzoate NADPHoxygen oxidoreductase  3 hydroxylating, EC 1.14.13.2, 1.14.13.33
   4-Hydroxybenzoate + H+ + NADPH + O2 => 3,4-Dihydroxybenzoate + H2O + NADP+  (cytosol)
   Genes: DJGOON_04168
   Rhea 19477, 19478; KEGG R01298; MetaNetX MNXR95009

2. Protocatechuate 3 4 dioxygenase, EC 1.13.11.3
   3,4-Dihydroxybenzoate + O2 => Cis,cis-Butadiene-1,2,4-tricarboxylate + 2 H+  (cytosol)
   Genes: DJGOON_06287 and DJGOON_06288
   Rhea 10084, 10085; KEGG R01631; MetaNetX MNXR102399

3. 3 carboxy cis cis muconate cycloisomerase, EC 5.5.1.2
   Cis,cis-Butadiene-1,2,4-tricarboxylate + H+ => 4-Carboxymuconolactone  (cytosol)
   Genes: DJGOON_05113
   Rhea 23656, 23657; KEGG R03307; MetaNetX MNXR101765

4. 4-CARBOXYMUCONOLACTONE-DECARBOXYLASE-RXN, EC 4.1.1.44
   4-Carboxymuconolactone + H+ => 5-Oxo-4,5-dihydrofuran-2-acetate + CO2  (cytosol)
   Genes: DJGOON_05112
   KEGG R03470; MetaNetX MNXR94999

5. 3-oxoadipate enol-lactone hydrolase, EC 3.1.1.24
   5-Oxo-4,5-dihydrofuran-2-acetate + H2O => 3-Oxoadipate + H+  (cytosol)
   Genes: DJGOON_05110
   Rhea 10184, 10185; KEGG R02991; MetaNetX MNXR102247

6. 3-oxoadipate CoA-transferase, EC 2.8.3.6
   3-Oxoadipate + Succinyl-CoA => 3-Oxoadipyl-CoA + Succinate  (cytosol)
   Genes: DJGOON_06257 and DJGOON_06258
   Rhea 12048, 12049; KEGG R02990; MetaNetX MNXR94940

7. Benzoate 1,2-dioxygenase, EC 1.14.12.10
   Benzoate + H+ + NADH + O2 => Cis-1,2-Dihydroxycyclohexa-3,5-diene-1-carboxylate + NAD+  (cytosol)
   Genes: (DJGOON_01122 and DJGOON_01123) or (DJGOON_01122 and DJGOON_03205)
   Rhea 12633, 12634; KEGG R05621; MetaNetX MNXR96359

8. 1,2-dihydrodihydroxybenzoate dehydrogenase, EC 1.3.1.25
   Cis-1,2-Dihydroxycyclohexa-3,5-diene-1-carboxylate + NAD+ => Catechol + CO2 + NADH  (cytosol)
   Rhea 11560, 11561; KEGG R00813; MetaNetX MNXR96366

9. Feruloyl coenzyme A synthetase  AMP forming, EC 6.2.1.12
   3,4-Dihydroxy-trans-cinnamate + ATP + CoA => AMP + Caffeoyl-CoA + Diphosphate  (cytosol)
   Genes: DJGOON_06222
   Rhea 36299, 36300; KEGG R01943; MetaNetX MNXR96446

10. Enoyl CoA hydratasealdolase
   Caffeoyl-CoA + H2O => 3,4-dihydroxybenzaldehyde + Acetyl-CoA  (cytosol)
   Rhea 36307, 36308; MetaNetX MNXR96441

11. Vanillin NAD oxidoreductase  34dhbald
   3,4-dihydroxybenzaldehyde + H2O + NAD+ => 3,4-Dihydroxybenzoate + 2 H+ + NADH  (cytosol)
   Genes: DJGOON_00069
   Rhea 36311, 36312; MetaNetX MNXR105210

12. Dehydroshikimate dehydratase, EC 4.2.1.118
   3-Dehydroshikimate => 3,4-Dihydroxybenzoate + H2O  (cytosol)
   Genes: DJGOON_05109
   Rhea 24848, 24849; KEGG R01627; MetaNetX MNXR97453

13. Feruloyl coenzyme A synthetase  AMP forming, EC 6.2.1.12, 6.2.1.34
   ATP + CoA + Ferulate => AMP + Feruloyl-CoA + Diphosphate  (cytosol)
   Genes: DJGOON_06222
   Rhea 36251, 36252; KEGG R02194; MetaNetX MNXR99582

14. Enoyl coa hydratasealdolase, EC 4.1.2.41
   Feruloyl-CoA + H2O => Acetyl-CoA + Vanillin  (cytosol)
   MetaNetX MNXR99474

15. VanillinNAD oxidoreductase, EC 1.2.1.67
   H2O + NAD+ + Vanillin => 2 H+ + NADH + Vanillate  (cytosol)
   Genes: DJGOON_00069
   Rhea 13309, 13310; KEGG R05699; MetaNetX MNXR105208

16. Vanillateoxygen oxidoreductase  demethylating, EC 1.14.13.82
   H+ + NADH + O2 + Vanillate => 3,4-Dihydroxybenzoate + Formaldehyde + H2O + NAD+  (cytosol)
   Genes: DJGOON_00456 and DJGOON_00457
   Rhea 13021, 13022; KEGG R05274; MetaNetX MNXR105212

Genes: DJGOON_06257, DJGOON_06258, DJGOON_05112, DJGOON_04168, DJGOON_01122, DJGOON_01123, DJGOON_03205, DJGOON_06222, DJGOON_05109, DJGOON_05113, DJGOON_05110, DJGOON_06287, DJGOON_06288, DJGOON_00069, DJGOON_00456, DJGOON_00457

Subsystem: Aromatic Compounds Degradation, B Ketoadipate pathway